Fructose and mannose metabolism - Escherichia coli O139:H28 E24377A (ETEC)
KEGG pathway ecw00051
Organism: Escherichia coli O139:H28 E24377A (ETEC) (Prokaryotes > Bacteria > Enterobacteria > Escherichia)
The steps and any description are KEGG's general ones. This genome's genes are matched to them by orthology.
Class: Metabolism > Carbohydrate metabolism

GDP-Man biosynthesis, Fru-6P => GDP-Man (module M01000, complete in this genome):
1) D-Fructose 6-phosphate <=> D-Mannose 6-phosphate. D-Mannose 6-phosphate <=> D-Fructose 6-phosphate (R00772, EC 5.3.1.8). Catalysed by mannose-6-phosphate isomerase: manA (EcE24377A_1821).
2) D-Mannose 6-phosphate <=> D-Mannose 1-phosphate (R01818, EC 5.4.2.8). Catalysed by phosphomannomutase: EcE24377A_2340.
3) D-Mannose 1-phosphate => GDP-mannose. GTP + D-Mannose 1-phosphate <=> Diphosphate + GDP-mannose (R00885, EC 2.7.7.13). Catalysed by mannose-1-phosphate guanylyltransferase: manC (EcE24377A_2342).

GDP-L-Fuc biosynthesis, GDP-Man => GDP-L-Fuc (module M01016, complete in this genome):
1) GDP-mannose => GDP-4-dehydro-6-deoxy-D-mannose. GDP-mannose <=> GDP-4-dehydro-6-deoxy-D-mannose + H2O (R00888, EC 4.2.1.47). Catalysed by GDPmannose 4,6-dehydratase: gmd (EcE24377A_2346).
2) GDP-4-dehydro-6-deoxy-D-mannose => GDP-L-fucose. GDP-L-fucose + NADP+ <=> GDP-4-dehydro-6-deoxy-D-mannose + NADPH + H+ (R05692, EC 1.1.1.271). Catalysed by GDP-L-fucose synthase: fcl (EcE24377A_2345).

Further reactions:
D-Fructose => D-Fructose 6-phosphate. ATP + D-Fructose <=> ADP + D-Fructose 6-phosphate (R00760, EC 2.7.1.4). Catalysed by fructokinase: mak (EcE24377A_0421), cscK (EcE24377A_2647).
D-Fructose 6-phosphate => D-Fructose 1,6-bisphosphate. ATP + D-Fructose 6-phosphate <=> ADP + D-Fructose 1,6-bisphosphate (R00756, EC 2.7.1.11). Catalysed by 6-phosphofructokinase 1: pfkA (EcE24377A_4449); 6-phosphofructokinase 2: pfkB (EcE24377A_1943).
D-Fructose 1,6-bisphosphate => D-Fructose 6-phosphate. D-Fructose 1,6-bisphosphate + H2O <=> D-Fructose 6-phosphate + Orthophosphate (R00762, EC 3.1.3.11). Catalysed by fructose-1,6-bisphosphatase II: glpX1 (EcE24377A_3265), glpX (EcE24377A_4459); fructose-1,6-bisphosphatase I: fbp (EcE24377A_4801).
D-Fructose 1,6-bisphosphate <=> D-Glyceraldehyde 3-phosphate. D-Fructose 1,6-bisphosphate <=> Glycerone phosphate + D-Glyceraldehyde 3-phosphate (R01068, EC 4.1.2.13). Catalysed by fructose-bisphosphate aldolase, class II: fbaA (EcE24377A_3253); fructose-bisphosphate aldolase, class I: fbaB (EcE24377A_2385).
D-Glyceraldehyde 3-phosphate <=> Glycerone phosphate (R01015, EC 5.3.1.1). Catalysed by triosephosphate isomerase (TIM): tpiA (EcE24377A_4453).
D-Fructose 1-phosphate <=> Glycerone phosphate + D-Glyceraldehyde (R02568, EC 4.1.2.13). Catalysed by fructose-bisphosphate aldolase, class II: fbaA; fructose-bisphosphate aldolase, class I: fbaB.
D-Fructose 1-phosphate => D-Fructose 1,6-bisphosphate. ATP + D-Fructose 1-phosphate <=> ADP + D-Fructose 1,6-bisphosphate (R13203, EC 2.7.1.56). Catalysed by 1-phosphofructokinase: fruK (EcE24377A_2465).
D-Fructose => D-Fructose 1-phosphate. Protein N(pi)-phospho-L-histidine + D-Fructose <=> Protein histidine + D-Fructose 1-phosphate (R03232, EC 2.7.1.202). Catalysed by fructose PTS system EIIBC or EIIC component: fruA (EcE24377A_2464).
D-Mannose => D-Mannose 6-phosphate. Protein N(pi)-phospho-L-histidine + D-Mannose <=> Protein histidine + D-Mannose 6-phosphate (R02630, EC 2.7.1.191). Catalysed by mannose PTS system EIIAB component: manX (EcE24377A_2045); mannose PTS system EIIC component: manY (EcE24377A_2046); mannose PTS system EIID component: manZ (EcE24377A_2047).
2-(alpha-D-Mannosyl)-3-phosphoglycerate => 2-O-(alpha-D-Mannosyl)-D-glycerate. 2-(alpha-D-Mannosyl)-3-phosphoglycerate + H2O <=> 2-O-(alpha-D-Mannosyl)-D-glycerate + Orthophosphate (R05790, EC 3.1.3.70). Catalysed by mannosyl-3-phosphoglycerate phosphatase: EcE24377A_2188.
L-Rhamnose <=> L-Rhamnulose (R02437, EC 5.3.1.14). Catalysed by L-rhamnose isomerase: rhaA (EcE24377A_4434).
L-Rhamnulose => L-Rhamnulose 1-phosphate. ATP + L-Rhamnulose <=> ADP + L-Rhamnulose 1-phosphate (R03014, EC 2.7.1.5). Catalysed by rhamnulokinase: rhaB (EcE24377A_4435).
L-Rhamnulose 1-phosphate => (S)-Lactaldehyde + Glycerone phosphate. L-Rhamnulose 1-phosphate <=> Glycerone phosphate + (S)-Lactaldehyde (R02263, EC 4.1.2.19). Catalysed by rhamnulose-1-phosphate aldolase: rhaD (EcE24377A_4433).
2-Dehydro-3-deoxy-L-rhamnonate => (S)-Lactaldehyde. 2-Dehydro-3-deoxy-L-rhamnonate <=> (S)-Lactaldehyde + Pyruvate (R02261, EC 4.1.2.53). Catalysed by 2-dehydro-3-deoxy-L-rhamnonate aldolase: EcE24377A_2543.
D-Sorbitol <=> D-Fructose. D-Sorbitol + NAD+ <=> D-Fructose + NADH + H+ (R00875, EC 1.1.1.14). Catalysed by L-iditol 2-dehydrogenase: gutB (EcE24377A_1998).
alpha-D-Glucose <=> D-Fructose (R00878, EC 5.3.1.5). Catalysed by xylose isomerase: xylA (EcE24377A_4061).
D-Sorbitol => Sorbitol 6-phosphate. Protein N(pi)-phospho-L-histidine + D-Sorbitol <=> Protein histidine + Sorbitol 6-phosphate (R05820, EC 2.7.1.198). Catalysed by glucitol/sorbitol PTS system EIIA component: srlB (EcE24377A_2988); glucitol/sorbitol PTS system EIIB component: srlE (EcE24377A_2987); glucitol/sorbitol PTS system EIIC component: srlA (EcE24377A_2986).
Sorbitol 6-phosphate <=> Sorbose 1-phosphate. Sorbitol 6-phosphate + NADP+ <=> Sorbose 1-phosphate + NADPH + H+ (R03234, EC 1.1.1.-). Catalysed by L-sorbose 1-phosphate reductase: sorE (EcE24377A_3266).
Sorbitol 6-phosphate <=> D-Fructose 6-phosphate. Sorbitol 6-phosphate + NAD+ <=> D-Fructose 6-phosphate + NADH + H+ (R07133, EC 1.1.1.140). Catalysed by sorbitol-6-phosphate 2-dehydrogenase: srlD (EcE24377A_2989).
L-Fucose <=> L-Fuculose (R03163, EC 5.3.1.25, 5.3.1.3). Catalysed by L-fucose/D-arabinose isomerase: fucI (EcE24377A_3107).
L-Fuculose => L-Fuculose 1-phosphate. ATP + L-Fuculose <=> ADP + L-Fuculose 1-phosphate (R03241, EC 2.7.1.51). Catalysed by L-fuculokinase: fucK (EcE24377A_3108).
L-Fuculose 1-phosphate => (S)-Lactaldehyde + Glycerone phosphate. L-Fuculose 1-phosphate <=> Glycerone phosphate + (S)-Lactaldehyde (R02262, EC 4.1.2.17). Catalysed by L-fuculose-phosphate aldolase: fucA (EcE24377A_3105).
alpha-L-Fucopyranose <=> beta-L-Fucopyranose (R10764, EC 5.1.3.29). Catalysed by L-fucose mutarotase: fucU (EcE24377A_3109).
D-Mannitol 1-phosphate <=> D-Fructose 6-phosphate. D-Mannitol 1-phosphate + NAD+ <=> D-Fructose 6-phosphate + NADH + H+ (R00758, EC 1.1.1.17). Catalysed by mannitol-1-phosphate 5-dehydrogenase: mtlD (EcE24377A_4099).
D-Mannitol 1-phosphate <=> Mannitol. D-Mannitol 1-phosphate + H2O <=> Mannitol + Orthophosphate (R02167, EC 3.1.3.22). Catalysed by mannitol-1-/sugar-/sorbitol-6-phosphatase: yfbT (EcE24377A_2586); mannitol-1-/sugar-/sorbitol-6-/2-deoxyglucose-6-phosphatase: EcE24377A_1947.
Mannitol => D-Mannitol 1-phosphate. Protein N(pi)-phospho-L-histidine + Mannitol <=> Protein histidine + D-Mannitol 1-phosphate (R02704, EC 2.7.1.197). Catalysed by mannitol PTS system EIIA component: cmtB (EcE24377A_3268); mannitol PTS system EIICBA or EIICB component: cmtA (EcE24377A_3267), mtlA (EcE24377A_4098).

Modules complete in this genome:
GDP-L-Fuc biosynthesis, GDP-Man => GDP-L-Fuc (M01016)
GDP-Man biosynthesis, Fru-6P => GDP-Man (M01000)
